Glycerophospholipid metabolism in Achromobacter xylosoxidans (part 1 of 2)
Subsystem of Achromobacter xylosoxidans GCA_001299035.1 (cristalzucsd/Achromobacter_xylosoxidans), a genome-scale metabolic model of Achromobacter xylosoxidans. It holds 158 reactions and 30 genes.
The model file names no subsystems; reactions are grouped by the subsystem or pathway that their identifiers have in BiGG, VMH, KEGG or MetaCyc, so a group may be only a fragment of its pathway.

1. Glycerophosphodiester phosphodiesterase (Glycerophosphocholine) (GPDDA1), EC 3.1.4.46, 3.1.4.2
   Sn-Glycero-3-phosphocholine + H2O -> H+ + Glycerol 3-phosphate + Choline  (cytoplasm)
   Genes: G_CUJ19237__46__1 [CUJ19237.1]
   Rhea 16061, 16063; KEGG R01030; MetaNetX MNXR100410

2. Phosphatidylglycerol synthase (n-C18:0) (PGSA180), EC 2.7.8.5
   Glycerol 3-phosphate + CDP-1,2-dioctadecanoylglycerol -> H+ + CMP + Phosphatidylglycerophosphate (dioctadecanoyl, n-C18:0)  (cytoplasm)
   Genes: G_CUJ65168__46__1 [CUJ65168.1]
   MetaNetX MNXR102595

3. Phosphatidylglycerol phosphate phosphatase (n-C18:0) (PGPP180), EC 3.1.3.27
   H2O + Phosphatidylglycerophosphate (dioctadecanoyl, n-C18:0) -> Phosphate + Phosphatidylglycerol (dioctadecanoyl, n-C18:0)  (cytoplasm)
   Genes: G_CUI79740__46__1 [CUI79740.1]
   MetaNetX MNXR102566

4. Glycerol-3-phosphate acyltransferase (C14:1) (G3PAT141), EC 2.3.1.15
   Glycerol 3-phosphate + Cis-tetradec-7-enoyl-[acyl-carrier protein] (n-C14:1) -> 1-tetradec-7-enoyl-sn-glycerol 3-phosphate + Acyl carrier protein  (cytoplasm)
   Genes: G_CUJ07478__46__1 [CUJ07478.1]
   MetaNetX MNXR99856

5. 1-tetradec-7-enoyl-sn-glycerol 3-phosphate O-acyltransferase (n-C14:1) (AGPAT141), EC 2.3.1.51
   Cis-tetradec-7-enoyl-[acyl-carrier protein] (n-C14:1) + 1-tetradec-7-enoyl-sn-glycerol 3-phosphate -> 1,2-ditetradec-7-enoyl-sn-glycerol 3-phosphate + Acyl carrier protein  (cytoplasm)
   Genes: G_CUJ74846__46__1 [CUJ74846.1] or G_CUJ62146__46__1 [CUJ62146.1]
   MetaNetX MNXR95560

6. CDP-diacylglycerol synthetase (n-C14:1) (DASYN141), EC 2.7.7.41
   H+ + 1,2-ditetradec-7-enoyl-sn-glycerol 3-phosphate + CTP -> CDP-1,2-ditetradec-7-enoylglycerol + Diphosphate  (cytoplasm)
   Genes: G_CUJ15590__46__1 [CUJ15590.1]
   MetaNetX MNXR97156

7. Phosphatidylglycerol synthase (n-C14:1) (PGSA141)
   Glycerol 3-phosphate + CDP-1,2-ditetradec-7-enoylglycerol -> Phosphatidylglycerophosphate (ditetradec-7-enoyl, n-C14:1) + H+ + CMP  (cytoplasm)
   Genes: G_CUJ32942__46__1 [CUJ32942.1]
   MetaNetX MNXR102591

8. Phosphatidylglycerol phosphate phosphatase (n-C14:1) (PGPP141)
   Phosphatidylglycerophosphate (ditetradec-7-enoyl, n-C14:1) + H2O -> Phosphate + Phosphatidylglycerol (ditetradec-7-enoyl, n-C14:1)  (cytoplasm)
   Genes: G_CUI79740__46__1 [CUI79740.1]
   MetaNetX MNXR102562

9. Phosphatidylserine syntase (n-C14:1) (PSSA141)
   L-Serine + CDP-1,2-ditetradec-7-enoylglycerol -> H+ + CMP + Phosphatidylserine (ditetradec-7-enoyl, n-C14:1)  (cytoplasm)
   Genes: G_CUJ11574__46__1 [CUJ11574.1]
   MetaNetX MNXR103268

10. Phosphatidylserine decarboxylase (n-C14:1) (PSD141)
   H+ + Phosphatidylserine (ditetradec-7-enoyl, n-C14:1) -> Phosphatidylethanolamine (ditetradec-7-enoyl, n-C14:1) + CO2  (cytoplasm)
   Genes: G_CUI66732__46__1 [CUI66732.1]
   MetaNetX MNXR103231

11. Glycerol-3-phosphate acyltransferase (C18:1) (G3PAT181), EC 2.3.1.15
   Glycerol 3-phosphate + Cis-octadec-11-enoyl-[acyl-carrier protein] (n-C18:1) -> 1-octadec-11-enoyl-sn-glycerol 3-phosphate + Acyl carrier protein  (cytoplasm)
   Genes: G_CUJ07478__46__1 [CUJ07478.1]
   MetaNetX MNXR99862

12. 1-octadec-7-enoyl-sn-glycerol 3-phosphate O-acyltransferase (n-C18:1) (AGPAT181), EC 2.3.1.51
   1-octadec-11-enoyl-sn-glycerol 3-phosphate + Cis-octadec-11-enoyl-[acyl-carrier protein] (n-C18:1) -> 1,2-dioctadec-11-enoyl-sn-glycerol 3-phosphate + Acyl carrier protein  (cytoplasm)
   Genes: G_CUJ74846__46__1 [CUJ74846.1] or G_CUJ62146__46__1 [CUJ62146.1]
   MetaNetX MNXR95567

13. CDP-diacylglycerol synthetase (n-C18:1) (DASYN181), EC 2.7.7.41
   H+ + 1,2-dioctadec-11-enoyl-sn-glycerol 3-phosphate + CTP -> Diphosphate + CDP-1,2-dioctadec-11-enoylglycerol  (cytoplasm)
   Genes: G_CUJ15590__46__1 [CUJ15590.1]
   MetaNetX MNXR97161

14. Phosphatidylglycerol synthase (n-C18:1) (PGSA181), EC 2.7.8.5
   Glycerol 3-phosphate + CDP-1,2-dioctadec-11-enoylglycerol -> H+ + CMP + Phosphatidylglycerophosphate (dioctadec-11-enoyl, n-C18:1)  (cytoplasm)
   Genes: G_CUJ65168__46__1 [CUJ65168.1]
   MetaNetX MNXR102596

15. Phosphatidylglycerol phosphate phosphatase (n-C18:1) (PGPP181), EC 3.1.3.27
   H2O + Phosphatidylglycerophosphate (dioctadec-11-enoyl, n-C18:1) -> Phosphate + Phosphatidylglycerol (dioctadec-11-enoyl, n-C18:1)  (cytoplasm)
   Genes: G_CUI79740__46__1 [CUI79740.1]
   MetaNetX MNXR102567

16. Cyclopropane fatty acid synthase (Phosphatidylglycerol, n-C18:0) (CFAS180G), EC 2.1.1.79
   2 S-Adenosyl-L-methionine + Phosphatidylglycerol (dioctadec-11-enoyl, n-C18:1) -> 2 H+ + 2 S-Adenosyl-L-homocysteine + Cyclopropane phosphatidylglycerol (dioctadec-11,12-cyclo-anoyl, n-C18:0 cyclo)  (cytoplasm)
   Genes: G_CUI44584__46__1 [CUI44584.1] or G_CUJ64400__46__1 [CUJ64400.1]
   MetaNetX MNXR96655

17. Phosphatidylserine syntase (n-C18:1) (PSSA181), EC 2.7.8.8
   L-Serine + CDP-1,2-dioctadec-11-enoylglycerol -> H+ + Phosphatidylserine (dioctadec-11-enoyl, n-C18:1) + CMP  (cytoplasm)
   Genes: G_CUJ11574__46__1 [CUJ11574.1]
   MetaNetX MNXR103272

18. Phosphatidylserine decarboxylase (n-C18:1) (PSD181), EC 4.1.1.65
   H+ + Phosphatidylserine (dioctadec-11-enoyl, n-C18:1) -> Phosphatidylethanolamine (dioctadec-11-enoyl, n-C18:1) + CO2  (cytoplasm)
   Genes: G_CUI66732__46__1 [CUI66732.1]
   MetaNetX MNXR103235

19. Cyclopropane fatty acid synthase (Phosphatidylethanolamine, n-C18:0) (CFAS180E), EC 2.1.1.79
   2 S-Adenosyl-L-methionine + Phosphatidylethanolamine (dioctadec-11-enoyl, n-C18:1) -> 2 H+ + 2 S-Adenosyl-L-homocysteine + Cyclopropane phosphatidylethanolamine (dioctadec-11,12-cyclo-anoyl, n-C18:0 cyclo)  (cytoplasm)
   Genes: G_CUI44584__46__1 [CUI44584.1] or G_CUJ64400__46__1 [CUJ64400.1]
   MetaNetX MNXR96654

20. Glycerol-3-phosphate acyltransferase (C14:0) (G3PAT140), EC 2.3.1.15
   Glycerol 3-phosphate + Myristoyl-ACP (n-C14:0ACP) -> 1-tetradecanoyl-sn-glycerol 3-phosphate + Acyl carrier protein  (cytoplasm)
   Genes: G_CUJ07582__46__1 [CUJ07582.1]
   MetaNetX MNXR99855

21. 1-tetradecanoyl-sn-glycerol 3-phosphate O-acyltransferase (n-C14:0) (AGPAT140), EC 2.3.1.51
   1-tetradecanoyl-sn-glycerol 3-phosphate + Myristoyl-ACP (n-C14:0ACP) -> 1,2-ditetradecanoyl-sn-glycerol 3-phosphate + Acyl carrier protein  (cytoplasm)
   Genes: G_CUJ74846__46__1 [CUJ74846.1] or G_CUJ62146__46__1 [CUJ62146.1]
   MetaNetX MNXR95559

22. CDP-diacylglycerol synthetase (n-C14:0) (DASYN140), EC 2.7.7.41
   H+ + CTP + 1,2-ditetradecanoyl-sn-glycerol 3-phosphate -> CDP-1,2-ditetradecanoylglycerol + Diphosphate  (cytoplasm)
   Genes: G_CUJ15590__46__1 [CUJ15590.1]
   MetaNetX MNXR97155

23. Phosphatidylglycerol synthase (n-C14:0) (PGSA140)
   Glycerol 3-phosphate + CDP-1,2-ditetradecanoylglycerol -> H+ + Phosphatidylglycerophosphate (ditetradecanoyl, n-C14:0) + CMP  (cytoplasm)
   Genes: G_CUJ65168__46__1 [CUJ65168.1]
   MetaNetX MNXR102590

24. Phosphatidylglycerol phosphate phosphatase (n-C14:0) (PGPP140)
   Phosphatidylglycerophosphate (ditetradecanoyl, n-C14:0) + H2O -> Phosphate + Phosphatidylglycerol (ditetradecanoyl, n-C14:0)  (cytoplasm)
   Genes: G_CUI79740__46__1 [CUI79740.1]
   MetaNetX MNXR102561

25. Glycerol-3-phosphate acyltransferase (C16:0) (G3PAT160), EC 2.3.1.15
   Glycerol 3-phosphate + Palmitoyl-ACP (n-C16:0ACP) -> 1-hexadecanoyl-sn-glycerol 3-phosphate + Acyl carrier protein  (cytoplasm)
   Genes: G_CUJ07478__46__1 [CUJ07478.1]
   MetaNetX MNXR99857

26. 1-hexadecanoyl-sn-glycerol 3-phosphate O-acyltransferase (n-C16:0) (AGPAT160), EC 2.3.1.51
   1-hexadecanoyl-sn-glycerol 3-phosphate + Palmitoyl-ACP (n-C16:0ACP) -> 1,2-dihexadecanoyl-sn-glycerol 3-phosphate + Acyl carrier protein  (cytoplasm)
   Genes: G_CUJ74846__46__1 [CUJ74846.1] or G_CUJ62146__46__1 [CUJ62146.1]
   MetaNetX MNXR95561

27. CDP-diacylglycerol synthetase (n-C16:0) (DASYN160), EC 2.7.7.41
   1,2-dihexadecanoyl-sn-glycerol 3-phosphate + H+ + CTP -> Diphosphate + CDP-1,2-dihexadecanoylglycerol  (cytoplasm)
   Genes: G_CUJ15590__46__1 [CUJ15590.1]
   MetaNetX MNXR97157

28. Phosphatidylglycerol synthase (n-C16:0) (PGSA160), EC 2.7.8.5
   Glycerol 3-phosphate + CDP-1,2-dihexadecanoylglycerol -> H+ + Phosphatidylglycerophosphate (dihexadecanoyl, n-C16:0) + CMP  (cytoplasm)
   Genes: G_CUJ65168__46__1 [CUJ65168.1]
   MetaNetX MNXR102592

29. Phosphatidylglycerol phosphate phosphatase (n-C16:0) (PGPP160), EC 3.1.3.27
   Phosphatidylglycerophosphate (dihexadecanoyl, n-C16:0) + H2O -> Phosphate + Phosphatidylglycerol (dihexadecanoyl, n-C16:0)  (cytoplasm)
   Genes: G_CUI79740__46__1 [CUI79740.1]
   MetaNetX MNXR102563

30. Phosphatidylserine syntase (n-C16:0) (PSSA160), EC 2.7.8.8
   L-Serine + CDP-1,2-dihexadecanoylglycerol -> H+ + Phosphatidylserine (dihexadecanoyl, n-C16:0) + CMP  (cytoplasm)
   Genes: G_CUJ11574__46__1 [CUJ11574.1]
   MetaNetX MNXR103269

31. Phosphatidylserine decarboxylase (n-C16:0) (PSD160), EC 4.1.1.65
   H+ + Phosphatidylserine (dihexadecanoyl, n-C16:0) -> Phosphatidylethanolamine (dihexadecanoyl, n-C16:0) + CO2  (cytoplasm)
   Genes: G_CUI66732__46__1 [CUI66732.1]
   MetaNetX MNXR103232

32. Glycerol-3-phosphate acyltransferase (C16:1) (G3PAT161), EC 2.3.1.15
   Glycerol 3-phosphate + Cis-hexadec-9-enoyl-[acyl-carrier protein] (n-C16:1) -> 1-hexadec-9-enoyl-sn-glycerol 3-phosphate + Acyl carrier protein  (cytoplasm)
   Genes: G_CUJ07478__46__1 [CUJ07478.1]
   MetaNetX MNXR99859

33. 1-hexadec-7-enoyl-sn-glycerol 3-phosphate O-acyltransferase (n-C16:1) (AGPAT161), EC 2.3.1.51
   Cis-hexadec-9-enoyl-[acyl-carrier protein] (n-C16:1) + 1-hexadec-9-enoyl-sn-glycerol 3-phosphate -> 1,2-dihexadec-9-enoyl-sn-glycerol 3-phosphate + Acyl carrier protein  (cytoplasm)
   Genes: G_CUJ74846__46__1 [CUJ74846.1] or G_CUJ62146__46__1 [CUJ62146.1]
   MetaNetX MNXR95564

34. CDP-diacylglycerol synthetase (n-C16:1) (DASYN161), EC 2.7.7.41
   H+ + CTP + 1,2-dihexadec-9-enoyl-sn-glycerol 3-phosphate -> CDP-1,2-dihexadec-9-enoylglycerol + Diphosphate  (cytoplasm)
   Genes: G_CUJ15590__46__1 [CUJ15590.1]
   MetaNetX MNXR97159

35. Phosphatidylserine syntase (n-C16:1) (PSSA161), EC 2.7.8.8
   CDP-1,2-dihexadec-9-enoylglycerol + L-Serine -> H+ + Phosphatidylserine (dihexadec-9-enoyl, n-C16:1) + CMP  (cytoplasm)
   Genes: G_CUJ11574__46__1 [CUJ11574.1]
   MetaNetX MNXR103270

36. Phosphatidylserine decarboxylase (n-C16:1) (PSD161), EC 4.1.1.65
   H+ + Phosphatidylserine (dihexadec-9-enoyl, n-C16:1) -> Phosphatidylethanolamine (dihexadec-9enoyl, n-C16:1) + CO2  (cytoplasm)
   Genes: G_CUI66732__46__1 [CUI66732.1]
   MetaNetX MNXR103233

37. Cyclopropane fatty acid synthase (Phosphatidylethanolamine, n-C16:0) (CFAS160E), EC 2.1.1.79
   2 S-Adenosyl-L-methionine + Phosphatidylethanolamine (dihexadec-9enoyl, n-C16:1) -> 2 H+ + Cyclopropane phosphatidylethanolamine (dihexadec-9,10-cyclo-anoyl, n-C16:0 cyclo) + 2 S-Adenosyl-L-homocysteine  (cytoplasm)
   Genes: G_CUI44584__46__1 [CUI44584.1] or G_CUJ64400__46__1 [CUJ64400.1]
   MetaNetX MNXR96652

38. Phosphatidylglycerol synthase (n-C16:1) (PGSA161), EC 2.7.8.5
   CDP-1,2-dihexadec-9-enoylglycerol + Glycerol 3-phosphate -> H+ + Phosphatidylglycerophosphate (dihexadec-9-enoyl, n-C16:1) + CMP  (cytoplasm)
   Genes: G_CUJ65168__46__1 [CUJ65168.1]
   MetaNetX MNXR102594

39. Phosphatidylglycerol phosphate phosphatase (n-C16:1) (PGPP161), EC 3.1.3.27
   Phosphatidylglycerophosphate (dihexadec-9-enoyl, n-C16:1) + H2O -> Phosphatidylglycerol (dihexadec-9-enoyl, n-C16:1) + Phosphate  (cytoplasm)
   Genes: G_CUI79740__46__1 [CUI79740.1]
   MetaNetX MNXR102565

40. Cyclopropane fatty acid synthase (Phosphatidylglycerol, n-C16:0) (CFAS160G), EC 2.1.1.79
   Phosphatidylglycerol (dihexadec-9-enoyl, n-C16:1) + 2 S-Adenosyl-L-methionine -> 2 H+ + 2 S-Adenosyl-L-homocysteine + Cyclopropane phosphatidylglycerol (dihexadec-9,10-cyclo-anoyl, n-C16:0 cyclo)  (cytoplasm)
   Genes: G_CUI44584__46__1 [CUI44584.1] or G_CUJ64400__46__1 [CUJ64400.1]
   MetaNetX MNXR96653

41. Glycerol-3-phosphate acyltransferase (C12:0) (G3PAT120), EC 2.3.1.15
   Glycerol 3-phosphate + Dodecanoyl-ACP (n-C12:0ACP) -> 1-dodecanoyl-sn-glycerol 3-phosphate + Acyl carrier protein  (cytoplasm)
   Genes: G_CUJ07478__46__1 [CUJ07478.1]
   MetaNetX MNXR99854

42. 1-tetradecanoyl-sn-glycerol 3-phosphate O-acyltransferase (n-C12:0) (AGPAT120), EC 2.3.1.51
   Dodecanoyl-ACP (n-C12:0ACP) + 1-dodecanoyl-sn-glycerol 3-phosphate -> 1,2-didodecanoyl-sn-glycerol 3-phosphate + Acyl carrier protein  (cytoplasm)
   Genes: G_CUJ74846__46__1 [CUJ74846.1] or G_CUJ62146__46__1 [CUJ62146.1]
   MetaNetX MNXR95558

43. CDP-diacylglycerol synthetase (n-C12:0) (DASYN120), EC 2.7.7.41
   H+ + CTP + 1,2-didodecanoyl-sn-glycerol 3-phosphate -> CDP-1,2-didodecanoylglycerol + Diphosphate  (cytoplasm)
   Genes: G_CUJ15590__46__1 [CUJ15590.1]
   MetaNetX MNXR97154

44. Phosphatidylglycerol synthase (n-C12:0) (PGSA120), EC 2.7.8.5
   CDP-1,2-didodecanoylglycerol + Glycerol 3-phosphate -> H+ + CMP + Phosphatidylglycerophosphate (didodecanoyl, n-C12:0)  (cytoplasm)
   Genes: G_CUJ65168__46__1 [CUJ65168.1]
   MetaNetX MNXR102589

45. Phosphatidylglycerol phosphate phosphatase (n-C14:0) (PGPP120), EC 3.1.3.27
   H2O + Phosphatidylglycerophosphate (didodecanoyl, n-C12:0) -> Phosphate + Phosphatidylglycerol (didodecanoyl, n-C12:0)  (cytoplasm)
   Genes: G_CUI79740__46__1 [CUI79740.1]
   MetaNetX MNXR102560

46. Phosphatidylserine syntase (n-C12:0) (PSSA120), EC 2.7.8.8
   CDP-1,2-didodecanoylglycerol + L-Serine -> H+ + Phosphatidylserine (didodecanoyl, n-C12:0) + CMP  (cytoplasm)
   Genes: G_CUJ11574__46__1 [CUJ11574.1]
   MetaNetX MNXR103266

47. Phosphatidylserine decarboxylase (n-C12:0) (PSD120), EC 4.1.1.65
   H+ + Phosphatidylserine (didodecanoyl, n-C12:0) -> Phosphatidylethanolamine (didodecanoyl, n-C12:0) + CO2  (cytoplasm)
   Genes: G_CUI66732__46__1 [CUI66732.1]
   MetaNetX MNXR103229

48. Acyl-phosphate:glycerol-3-phosphate acyltransferase (C12:0) (APG3PAT120)
   Glycerol 3-phosphate + Dodecanoly-phosphate (n-C12:0) -> H+ + Phosphate + 1-dodecanoyl-sn-glycerol 3-phosphate  (cytoplasm)
   Genes: G_CUJ18843__46__1 [CUJ18843.1]
   MetaNetX MNXR95869

49. Acyl-phosphate:glycerol-3-phosphate acyltransferase (C18:0) (APG3PAT180)
   Glycerol 3-phosphate + Octadecanoyl-phosphate (n-C18:0) -> H+ + Phosphate + 1-octadecanoyl-sn-glycerol 3-phosphate  (cytoplasm)
   Genes: G_CUJ18843__46__1 [CUJ18843.1]
   MetaNetX MNXR95874

50. 1-octadecanoyl-sn-glycerol 3-phosphate O-acyltransferase (n-C18:0) (AGPAT180), EC 2.3.1.51
   Octadecanoyl-ACP (n-C18:0ACP) + 1-octadecanoyl-sn-glycerol 3-phosphate -> 1,2-dioctadecanoyl-sn-glycerol 3-phosphate + Acyl carrier protein  (cytoplasm)
   Genes: G_CUJ74846__46__1 [CUJ74846.1] or G_CUJ62146__46__1 [CUJ62146.1]
   MetaNetX MNXR95565

51. CDP-diacylglycerol synthetase (n-C18:0) (DASYN180), EC 2.7.7.41
   H+ + CTP + 1,2-dioctadecanoyl-sn-glycerol 3-phosphate -> CDP-1,2-dioctadecanoylglycerol + Diphosphate  (cytoplasm)
   Genes: G_CUJ15590__46__1 [CUJ15590.1]
   MetaNetX MNXR97160

52. Phosphatidylserine syntase (n-C18:0) (PSSA180), EC 2.7.8.8
   L-Serine + CDP-1,2-dioctadecanoylglycerol -> H+ + Phosphatidylserine (dioctadecanoyl, n-C18:0) + CMP  (cytoplasm)
   Genes: G_CUJ11574__46__1 [CUJ11574.1]
   MetaNetX MNXR103271

53. Phosphatidylserine decarboxylase (n-C18:0) (PSD180), EC 4.1.1.65
   H+ + Phosphatidylserine (dioctadecanoyl, n-C18:0) -> Phosphatidylethanolamine (dioctadecanoyl, n-C18:0) + CO2  (cytoplasm)
   Genes: G_CUI66732__46__1 [CUI66732.1]
   MetaNetX MNXR103234

54. Acyl-phosphate:glycerol-3-phosphate acyltransferase (C16:1) (APG3PAT161)
   Glycerol 3-phosphate + Hexadecanoyl-phosphate (n-C16:1) -> H+ + Phosphate + 1-hexadec-9-enoyl-sn-glycerol 3-phosphate  (cytoplasm)
   Genes: G_CUJ18843__46__1 [CUJ18843.1]
   MetaNetX MNXR95873

55. Acyl-phosphate:glycerol-3-phosphate acyltransferase (C16:0) (APG3PAT160)
   Glycerol 3-phosphate + Hexadecanoyl-phosphate (n-C16:0) -> H+ + 1-hexadecanoyl-sn-glycerol 3-phosphate + Phosphate  (cytoplasm)
   Genes: G_CUJ18843__46__1 [CUJ18843.1]
   MetaNetX MNXR95872

56. Acyl-phosphate:glycerol-3-phosphate acyltransferase (C18:1) (APG3PAT181)
   Glycerol 3-phosphate + Octadecanoyl-phosphate (n-C18:1) -> 1-octadec-11-enoyl-sn-glycerol 3-phosphate + H+ + Phosphate  (cytoplasm)
   Genes: G_CUJ18843__46__1 [CUJ18843.1]
   MetaNetX MNXR95875

57. Acyl-phosphate:glycerol-3-phosphate acyltransferase (C14:1) (APG3PAT141)
   Glycerol 3-phosphate + Tetradecanoyl-phosphate (n-C14:1) -> H+ + Phosphate + 1-tetradec-7-enoyl-sn-glycerol 3-phosphate  (cytoplasm)
   Genes: G_CUJ18843__46__1 [CUJ18843.1]
   MetaNetX MNXR95871

58. Acyl-phosphate:glycerol-3-phosphate acyltransferase (C14:0) (APG3PAT140)
   Glycerol 3-phosphate + Tetradecanoyl-phosphate (n-C14:0) -> H+ + Phosphate + 1-tetradecanoyl-sn-glycerol 3-phosphate  (cytoplasm)
   Genes: G_CUJ18843__46__1 [CUJ18843.1]
   MetaNetX MNXR95870

59. Glycerol-3-phosphate acyltransferase (C18:0) (G3PAT180), EC 2.3.1.15
   Glycerol 3-phosphate + Octadecanoyl-ACP (n-C18:0ACP) -> 1-octadecanoyl-sn-glycerol 3-phosphate + Acyl carrier protein  (cytoplasm)
   Genes: G_CUJ18843__46__1 [CUJ18843.1]
   MetaNetX MNXR99860

60. Glycerophosphodiester phosphodiesterase (Glycerophosphoinositol) (GPDDA5), EC 3.1.4.44
   H2O + Sn-Glycero-3-phospho-1-inositol -> H+ + Glycerol 3-phosphate + Myo-Inositol  (cytoplasm)
   Genes: G_CUJ19237__46__1 [CUJ19237.1]
   Rhea 16502, 16501; KEGG R01193; MetaNetX MNXR100414

61. Glycerophosphodiester phosphodiesterase (Glycerophosphocholine) (GPDDA1pp), EC 3.1.4.46, 3.1.4.2
   H2O + Sn-Glycero-3-phosphocholine -> H+ + Choline + Glycerol 3-phosphate  (periplasm)
   Genes: G_CUJ19237__46__1 [CUJ19237.1]
   Rhea 16061, 16063; KEGG R01030; MetaNetX MNXR100410

62. Glycerophosphodiester phosphodiesterase (Glycerophosphoserine) (GPDDA3pp), EC 3.1.4.46
   H2O + Glycerophosphoserine -> H+ + L-Serine + Glycerol 3-phosphate  (periplasm)
   Genes: G_CUJ19237__46__1 [CUJ19237.1]
   Rhea 29877, 29875; MetaNetX MNXR100412

63. Glycerophosphodiester phosphodiesterase (Glycerophosphoglycerol) (GPDDA4), EC 3.1.4.46
   Glycerophosphoglycerol + H2O -> H+ + Glycerol 3-phosphate + Glycerol  (cytoplasm)
   Genes: G_CUJ19237__46__1 [CUJ19237.1]
   MetaNetX MNXR100413

64. Lysophospholipase L2 (2-acylglycerophosphoethanolamine, n-C18:0) (LPLIPAL2E180), EC 3.1.1.5
   H2O + 2-Acyl-sn-glycero-3-phosphoethanolamine (n-C18:0) -> H+ + Octadecanoate (n-C18:0) + Sn-Glycero-3-phosphoethanolamine  (cytoplasm)
   Genes: G_CUJ25477__46__1 [CUJ25477.1]
   MetaNetX MNXR101188

65. Glycerophosphodiester phosphodiesterase (Glycerophosphoethanolamine) (GPDDA2), EC 3.1.4.46, 3.1.4.2
   Sn-Glycero-3-phosphoethanolamine + H2O -> H+ + Glycerol 3-phosphate + Ethanolamine  (cytoplasm)
   Genes: G_CUJ19237__46__1 [CUJ19237.1]
   Rhea 29320, 29322; KEGG R01470; MetaNetX MNXR100411

66. 2-acyl-glycerophospho-glycerol acyltransferase (n-C18:0) (2AGPGAT180)
   Octadecanoate (n-C18:0) + 2-Acyl-sn-glycero-3-phosphoglycerol (n-C18:0) + ATP -> Diphosphate + Phosphatidylglycerol (dioctadecanoyl, n-C18:0) + AMP  (cytoplasm)
   Genes: G_CUJ75035__46__1 [CUJ75035.1]
   MetaNetX MNXR94776

67. 2-acyl-glycerophospho-ethanolamine acyltransferase (n-C18:0) (2AGPEAT180), EC 2.3.1.40
   Octadecanoate (n-C18:0) + ATP + 2-Acyl-sn-glycero-3-phosphoethanolamine (n-C18:0) -> Diphosphate + Phosphatidylethanolamine (dioctadecanoyl, n-C18:0) + AMP  (cytoplasm)
   Genes: G_CUJ62948__46__1 [CUJ62948.1] or G_CUI26615__46__1 [CUI26615.1] or G_CUJ64725__46__1 [CUJ64725.1] or G_CUJ74042__46__1 [CUJ74042.1] or G_CUI73128__46__1 [CUI73128.1] or G_CUJ75035__46__1 [CUJ75035.1]
   MetaNetX MNXR94762

68. Apolipoprotein N-acyltransferase (phosphatidylethanolamine, periplasm) (ALPATE160pp)
   Applipoprotein + Phosphatidylethanolamine (dihexadecanoyl, n-C16:0) -> Lipoprotein + 2-Acyl-sn-glycero-3-phosphoethanolamine (n-C16:0)  (periplasm)
   Genes: G_CUJ70420__46__1 [CUJ70420.1]
   MetaNetX MNXR95782

69. Phosphatidylglycerol phosphate phosphatase (periplasm, n-C14:0) (PGPP140pp)
   H2O + Phosphatidylglycerophosphate (ditetradecanoyl, n-C14:0) -> Phosphatidylglycerol (ditetradecanoyl, n-C14:0) + Phosphate  (periplasm)
   Genes: G_CUI79740__46__1 [CUI79740.1]
   MetaNetX MNXR102561

70. Cardiolipin synthase (periplasmic, n-C14:0) (CLPNS140pp)
   2 Phosphatidylglycerol (ditetradecanoyl, n-C14:0) <-> Cardiolipin (tetratetradecanoyl, n-C14:0) + Glycerol  (periplasm)
   Genes: G_CUI29905__46__1 [CUI29905.1] or G_CUJ32896__46__1 [CUJ32896.1] or G_CUJ50088__46__1 [CUJ50088.1]
   MetaNetX MNXR96782

71. Cardiolipin synthase (periplasmic, n-C18:1) (CLPNS181pp)
   2 Phosphatidylglycerol (dioctadec-11-enoyl, n-C18:1) <-> Glycerol + Cardiolipin (tetraoctadec-11-enoyl, n-C18:1)  (periplasm)
   Genes: G_CUI29905__46__1 [CUI29905.1] or G_CUJ50088__46__1 [CUJ50088.1]
   MetaNetX MNXR96788

72. Cardiolipin synthase (periplasmic, n-C14:1) (CLPNS141pp)
   2 Phosphatidylglycerol (ditetradec-7-enoyl, n-C14:1) <-> Cardiolipin (tetratetradec-7-enoyl, n-C14:1) + Glycerol  (periplasm)
   Genes: G_CUI29905__46__1 [CUI29905.1] or G_CUJ32896__46__1 [CUJ32896.1] or G_CUJ50088__46__1 [CUJ50088.1]
   MetaNetX MNXR96783

73. Cardiolipin synthase (periplasmic, n-C16:1) (CLPNS161pp)
   2 Phosphatidylglycerol (dihexadec-9-enoyl, n-C16:1) <-> Glycerol + Cardiolipin (tetrahexadec-9-enoyl, n-C16:1)  (periplasm)
   MetaNetX MNXR96786

74. Cardiolipin hydrolase (periplasm, n-C16:1) (CLPNH161pp)
   H2O + Cardiolipin (tetrahexadec-9-enoyl, n-C16:1) -> H+ + 1,2-dihexadec-9-enoyl-sn-glycerol 3-phosphate + Phosphatidylglycerol (dihexadec-9-enoyl, n-C16:1)  (periplasm)
   MetaNetX MNXR96778

75. Cardiolipin synthase (periplasmic, n-C18:0) (CLPNS180pp)
   2 Phosphatidylglycerol (dioctadecanoyl, n-C18:0) <-> Glycerol + Cardiolipin (tetraoctadecanoyl, n-C18:0)  (periplasm)
   Genes: G_CUI29905__46__1 [CUI29905.1]
   MetaNetX MNXR96787

76. Cardiolipin synthase (periplasmic, n-C12:0) (CLPNS120pp)
   2 Phosphatidylglycerol (didodecanoyl, n-C12:0) <-> Cardiolipin (tetradodecanoyl, n-C12:0) + Glycerol  (periplasm)
   Genes: G_CUI29905__46__1 [CUI29905.1]
   MetaNetX MNXR96781

77. Cardiolipin synthase (periplasmic, n-C16:0) (CLPNS160pp)
   2 Phosphatidylglycerol (dihexadecanoyl, n-C16:0) <-> Glycerol + Cardiolipin (tetrahexadecanoyl, n-C16:0)  (periplasm)
   Genes: G_CUI29905__46__1 [CUI29905.1]
   MetaNetX MNXR96784

78. Phosphatidylglycerol phosphate phosphatase (periplasm, n-C14:1) (PGPP141pp)
   H2O + Phosphatidylglycerophosphate (ditetradec-7-enoyl, n-C14:1) -> Phosphatidylglycerol (ditetradec-7-enoyl, n-C14:1) + Phosphate  (periplasm)
   Genes: G_CUI79740__46__1 [CUI79740.1]
   MetaNetX MNXR102562

79. Phospholipase A2 (phosphatidylglycerol, n-C14:1) (periplasm) (PLIPA2G141pp)
   H2O + Phosphatidylglycerol (ditetradec-7-enoyl, n-C14:1) -> H+ + Tetradecenoate (n-C14:1) + 1-Acyl-sn-glycero-3-phosphoglycerol (n-C14:1)  (periplasm)
   Genes: G_CUJ50922__46__1 [CUJ50922.1]
   MetaNetX MNXR103005

80. Lysophospholipase L1 (2-acylglycerophosphoglycerol, n-C14:1) (periplasm) (LPLIPAL1G141pp)
   H2O + 1-Acyl-sn-glycero-3-phosphoglycerol (n-C14:1) -> H+ + Tetradecenoate (n-C14:1) + Glycerophosphoglycerol  (periplasm)
   Genes: G_CUJ19316__46__1 [CUJ19316.1]
   MetaNetX MNXR101157

81. Glycerophosphodiester phosphodiesterase (Glycerophosphoglycerol) (GPDDA4pp), EC 3.1.4.46
   H2O + Glycerophosphoglycerol -> H+ + Glycerol + Glycerol 3-phosphate  (periplasm)
   Genes: G_CUJ19237__46__1 [CUJ19237.1]
   MetaNetX MNXR100413